One subsystem of Lactobacillus rhamnosus strain Lrh8 (Tjmoutinho/Lactobacillus), a genome-scale metabolic model of Lacticaseibacillus rhamnosus: 23 reactions and 35 genes.
The model file names no subsystems; reactions are grouped by the subsystem or pathway that their identifiers have in BiGG, VMH, KEGG or MetaCyc, so a group may be only a fragment of its pathway.

1. ATP:oxaloacetate carboxy-lyase (transphosphorylating;phosphoenolpyruvate-forming), EC 4.1.1.49
   ATP + Oxaloacetate => ADP + CO2 + Phosphoenolpyruvate  (cytosol)
   Genes: 47715_._138_._peg_._2577

2. ITP:oxaloacetate carboxy-lyase (adding ITP; phosphoenolpyruvate-forming), EC 4.1.1.32
   Oxaloacetate + ITP <=> CO2 + Phosphoenolpyruvate + IDP  (cytosol)
   Genes: 47715_._138_._peg_._1328

3. ATP:pyruvate 2-O-phosphotransferase, EC 2.7.1.40
   ATP + Pyruvate <=> ADP + Phosphoenolpyruvate + H+  (cytosol)
   Genes: 47715_._138_._peg_._754

4. 2-phospho-D-glycerate hydro-lyase (phosphoenolpyruvate-forming), EC 4.2.1.11
   2-Phospho-D-glycerate <=> H2O + Phosphoenolpyruvate  (cytosol)
   Genes: 47715_._138_._peg_._839

5. Salicin 6-phosphate glucohydrolase, EC 3.2.1.86
   H2O + Salicin-6P => beta-D-Glucose 6-phosphate + Saligenin  (cytosol)
   Genes: (47715_._138_._peg_._1103 or 47715_._138_._peg_._173 or 47715_._138_._peg_._2303 or 47715_._138_._peg_._2687 or 47715_._138_._peg_._2688 or 47715_._138_._peg_._533) or (47715_._138_._peg_._1103 or 47715_._138_._peg_._173 or 47715_._138_._peg_._2303 or 47715_._138_._peg_._2687 or 47715_._138_._peg_._2688 or 47715_._138_._peg_._533)

6. beta-D-Glucose 6-phosphate ketol-isomerase, EC 5.3.1.9
   beta-D-Glucose 6-phosphate <=> D-fructose-6-phosphate  (cytosol)
   Genes: 47715_._138_._peg_._196 or 47715_._138_._peg_._259

7. ATP:beta-D-glucose 6-phosphotransferase, EC 2.7.1.1, 2.7.1.2
   ATP + beta-D-Glucose <=> ADP + H+ + beta-D-Glucose 6-phosphate  (cytosol)
   Genes: 47715_._138_._peg_._2897

8. alpha-D-Glucose 6-phosphate ketol-isomerase, EC 5.1.3.15, 5.3.1.9
   D-glucose-6-phosphate <=> beta-D-Glucose 6-phosphate  (cytosol)
   Genes: 47715_._138_._peg_._196 or 47715_._138_._peg_._259

9. D-Glyceraldehyde-3-phosphate:NAD+ oxidoreductase(phosphorylating), EC 1.2.1.12, 1.2.1.59
   NAD + Phosphate + Glyceraldehyde3-phosphate <=> NADH + H+ + 1,3-Bisphospho-D-glycerate  (cytosol)
   Genes: 47715_._138_._peg_._842

10. ATP:3-phospho-D-glycerate 1-phosphotransferase, EC 2.7.2.3
   ATP + 3-Phosphoglycerate <=> ADP + 1,3-Bisphospho-D-glycerate  (cytosol)
   Genes: 47715_._138_._peg_._841

11. 3-phospho-D-glycerate 1,2-phosphomutase, EC 5.4.2.1, 5.4.2.4
   H+ + 1,3-Bisphospho-D-glycerate <=> DPG  (cytosol)
   Genes: 47715_._138_._peg_._855

12. GTP:oxaloacetate carboxy-lyase (adding GTP;phosphoenolpyruvate-forming), EC 4.1.1.32
   Oxaloacetate + GTP => CO2 + GDP + Phosphoenolpyruvate  (cytosol)
   Genes: 47715_._138_._peg_._1328

13. (S)-Lactate:NAD+ oxidoreductase, EC 1.1.1.27
   NAD + L-Lactate <=> NADH + Pyruvate + H+  (cytosol)
   Genes: (47715_._138_._peg_._1370 or 47715_._138_._peg_._1731 or 47715_._138_._peg_._1954 or 47715_._138_._peg_._804) or (47715_._138_._peg_._1370 or 47715_._138_._peg_._1731 or 47715_._138_._peg_._1954 or 47715_._138_._peg_._804)

14. pyruvate:thiamin diphosphate acetaldehydetransferase (decarboxylating), EC 1.2.4.1, 2.2.1.6, 4.1.1.1
   Pyruvate + TPP + H+ => CO2 + 2-Hydroxyethyl-ThPP  (cytosol)
   Genes: 47715_._138_._peg_._1633 or (47715_._138_._peg_._807 and 47715_._138_._peg_._808)

15. 2-(alpha-Hydroxyethyl)thiamine diphosphate:lipoamide, EC 1.2.4.1
   Lipoamide + 2-Hydroxyethyl-ThPP <=> TPP + S-Acetyldihydrolipoamide  (cytosol)
   Genes: 47715_._138_._peg_._807 and 47715_._138_._peg_._808

16. acetyl-CoA:enzyme N6-(dihydrolipoyl)lysine S-acetyltransferase, EC 2.3.1.12
   Acetyl-CoA + Dihydrolipoamide <=> CoA + S-Acetyldihydrolipoamide  (cytosol)
   Genes: 47715_._138_._peg_._806

17. D-glyceraldehyde-3-phosphate aldose-ketose-isomerase, EC 5.3.1.1
   Glyceraldehyde3-phosphate <=> Glycerone-phosphate  (cytosol)
   Genes: 47715_._138_._peg_._1587 or 47715_._138_._peg_._840

18. D-Glucose-1-phosphate:D-glucose-1-phosphate 6-phosphotransferase, EC 2.7.1.41
   2 H+ + 2 Glucose-1-phosphate <=> D-Glucose + alpha-D-glucose-1,6-biphosphate  (cytosol)
   Genes: 47715_._138_._peg_._490 or 47715_._138_._peg_._497

19. D-glucose 1-epimerase, EC 5.1.3.3
   D-Glucose <=> beta-D-Glucose  (cytosol)
   Genes: 47715_._138_._peg_._1773 or 47715_._138_._peg_._2455

20. Arbutin 6-phosphate glucohydrolase, EC 3.2.1.86
   H2O + Arbutin-6P => Quinol + beta-D-Glucose 6-phosphate  (cytosol)
   Genes: (47715_._138_._peg_._1103 or 47715_._138_._peg_._173 or 47715_._138_._peg_._2303 or 47715_._138_._peg_._2687 or 47715_._138_._peg_._2688 or 47715_._138_._peg_._533) or (47715_._138_._peg_._1103 or 47715_._138_._peg_._173 or 47715_._138_._peg_._2303 or 47715_._138_._peg_._2687 or 47715_._138_._peg_._2688 or 47715_._138_._peg_._533)

21. 2-Phospho-D-glycerate 2,3-phosphomutase, EC 5.4.2.1, 5.4.2.11, 5.4.2.12
   2-Phospho-D-glycerate <=> 3-Phosphoglycerate  (cytosol)
   Genes: 47715_._138_._peg_._436 or 47715_._138_._peg_._95

22. Ethanol:NAD+ oxidoreductase, EC 1.1.1.1, 1.1.1.71
   NAD + Ethanol <=> NADH + H+ + Acetaldehyde  (cytosol)
   Genes: (47715_._138_._peg_._1225 or 47715_._138_._peg_._2497) or (47715_._138_._peg_._1225 or 47715_._138_._peg_._2497)

23. alpha-D-Glucose 1-phosphate 1,6-phosphomutase, EC 5.4.2.2, 5.4.2.5
   Glucose-1-phosphate <=> D-glucose-6-phosphate  (cytosol)
   Genes: 47715_._138_._peg_._827

Genes: 47715_._138_._peg_._2577, 47715_._138_._peg_._807, 47715_._138_._peg_._808, 47715_._138_._peg_._1328, 47715_._138_._peg_._754, 47715_._138_._peg_._1103, 47715_._138_._peg_._173, 47715_._138_._peg_._2303, 47715_._138_._peg_._2687, 47715_._138_._peg_._2688, 47715_._138_._peg_._533, 47715_._138_._peg_._842, 47715_._138_._peg_._196, 47715_._138_._peg_._259, 47715_._138_._peg_._1370, 47715_._138_._peg_._1731, 47715_._138_._peg_._1954, 47715_._138_._peg_._804, 47715_._138_._peg_._1587, 47715_._138_._peg_._840, 47715_._138_._peg_._806, 47715_._138_._peg_._2897, 47715_._138_._peg_._490, 47715_._138_._peg_._497, 47715_._138_._peg_._841, 47715_._138_._peg_._436, 47715_._138_._peg_._95, 47715_._138_._peg_._1225, 47715_._138_._peg_._2497, 47715_._138_._peg_._1633, 47715_._138_._peg_._839, 47715_._138_._peg_._855, 47715_._138_._peg_._827, 47715_._138_._peg_._1773, 47715_._138_._peg_._2455

Subsystem: Glycolysis / Gluconeogenesis